Cecum.out.p_ctg.gfa.seq.fa.len.linear.fa.bin.762 (ParkinsonLab/ChickenGIT_modeling): Entner-Doudoroff pathway III (semi-phosphorylative)
Organism: an organism or community that the file does not name
11 reactions and 3 genes.

1. 2-phospho-D-glycerate hydro-lyase (phosphoenolpyruvate-forming), EC 4.2.1.11
   2-Phospho-D-glycerate <=> H2O + Phosphoenolpyruvate  (cytosol)
   Genes: sequence_1_787367_788476

2. ATP:pyruvate 2-O-phosphotransferase, EC 2.7.1.40
   H+ + ADP + Phosphoenolpyruvate => ATP + Pyruvate  (cytosol)
   Genes: sequence_1_796654_798018

3. GTP:pyruvate 2-O-phosphotransferase, EC 2.7.1.40
   H+ + Phosphoenolpyruvate + GDP => Pyruvate + GTP  (cytosol)
   Genes: sequence_1_796654_798018

4. CTP:pyruvate 2-O-phosphotransferase, EC 2.7.1.40
   H+ + Phosphoenolpyruvate + CDP => Pyruvate + CTP  (cytosol)
   Genes: sequence_1_796654_798018

5. UTP:pyruvate 2-O-phosphotransferase, EC 2.7.1.40
   H+ + UDP + Phosphoenolpyruvate => Pyruvate + UTP  (cytosol)
   Genes: sequence_1_796654_798018

6. ITP:pyruvate 2-O-phosphotransferase, EC 2.7.1.40
   H+ + Phosphoenolpyruvate + IDP => Pyruvate + ITP  (cytosol)
   Genes: sequence_1_796654_798018

7. dATP:pyruvate 2-O-phosphotransferase, EC 2.7.1.40
   H+ + Phosphoenolpyruvate + dADP => Pyruvate + dATP  (cytosol)
   Genes: sequence_1_796654_798018

8. dGTP:pyruvate 2-O-phosphotransferase, EC 2.7.1.40
   H+ + Phosphoenolpyruvate + dGDP => Pyruvate + dGTP  (cytosol)
   Genes: sequence_1_796654_798018

9. NTP:pyruvate O2-phosphotransferase, EC 2.7.1.40
   H+ + Phosphoenolpyruvate + NDP => Pyruvate + NTP  (cytosol)
   Genes: sequence_1_796654_798018

10. 2-Phospho-D-glycerate 2,3-phosphomutase, EC 5.4.2.12
   2-Phospho-D-glycerate <=> 3-Phosphoglycerate  (cytosol)
   Genes: sequence_1_737284_738810

11. 3-Phospho-D-erythronate hydro-lyase, EC 4.2.1.11
   3-Phospho-D-erythronate <=> H2O + Phosphoenol-4-deoxy-3-tetrulosonate  (cytosol)
   Genes: sequence_1_787367_788476

Genes: sequence_1_796654_798018, sequence_1_787367_788476, sequence_1_737284_738810